Toluene degradation in Salmonella enterica subsp enterica serovar Kentucky str CVM29188
Subsystem of AGORA2 Salmonella enterica subsp enterica serovar Kentucky str CVM29188, a genome-scale metabolic model of Salmonella enterica subsp enterica serovar Kentucky str CVM29188, version 2.01. It holds 4 reactions and 4 genes.

1. (3S)-3-Hydroxyacyl-CoA:NAD+ oxidoreductase
   (Hydroxymethylphenyl)succinyl-CoA + NAD+ <=> Benzoylsuccinyl-CoA + H+ + NADH  (cytosol)
   Genes: SEKA_RS23160 or SEKA_RS16085

2. 3-Methylbenzaldehyde: NADP+ Oxidoreductase
   3-Methylbenzaldehyde + H2O + NADP+ <=> 2 H+ + m-toluate + NADPH  (cytosol)
   Genes: WP_000218337.1

3. benzaldehyde:NADP+ oxidoreductase
   Benzaldehyde + H2O + NADP+ <=> benzoate + 2 H+ + NADPH  (cytosol)
   Genes: WP_000218337.1

4. 4-Carboxymethyl-4-methylbut-2-en-1,4-olide methylmutase
   4-Methylmuconolactone <=> 3-Methylmuconolactone  (cytosol)
   Genes: WP_000098736.1